A KEGG organism pathway
Organism: Sideroxydans lithotrophicus (Prokaryotes > Bacteria > Betaproteobacteria > Sideroxydans) (part 2 of 2)
Projected from a reference pathway through KEGG orthologs, so not all of it need apply to this organism.

Further reactions:
Acetyl-CoA <=> Acetoacetyl-CoA. 2 Acetyl-CoA <=> CoA + Acetoacetyl-CoA (R00238, EC 2.3.1.16). Catalysed by acetyl-CoA acyltransferase: Slit_1850.
trans-Anhydromevalonate 5-phosphate <=> Isopentenyl phosphate. trans-Anhydromevalonate 5-phosphate <=> Isopentenyl phosphate + CO2 (R12895, EC 4.1.1.126). Catalysed by flavin prenyltransferase: Slit_0429.
1,4-Dihydroxy-2-naphthoate + all-trans-Polyprenyl diphosphate <=> Demethylmenaquinol. all-trans-Polyprenyl diphosphate + 1,4-Dihydroxy-2-naphthoate <=> Demethylmenaquinol + Diphosphate + CO2 (R10757, EC 2.5.1.74). Catalysed by 1,4-dihydroxy-2-naphthoate polyprenyltransferase: Slit_0513.
Demethylmenaquinol <=> Menaquinol. Demethylmenaquinol + S-Adenosyl-L-methionine <=> Menaquinol + S-Adenosyl-L-homocysteine (R09736, EC 2.1.1.163). Catalysed by demethylmenaquinone methyltransferase / 2-methoxy-6-polyprenyl-1,4-benzoquinol methylase: Slit_0362, Slit_2969.
3,4-Dihydroxy-L-phenylalanine <=> 4,5-seco-Dopa. 3,4-Dihydroxy-L-phenylalanine + Oxygen <=> 4,5-seco-Dopa (R08836, EC 1.13.11.-). Catalysed by 4,5-DOPA dioxygenase extradiol: Slit_1458.
D-Fructose 6-phosphate <=> D-Mannose 6-phosphate. D-Mannose 6-phosphate <=> D-Fructose 6-phosphate (R00772, EC 5.3.1.8). Catalysed by mannose-1-phosphate guanylyltransferase / mannose-6-phosphate isomerase: Slit_2903.
D-Mannose 6-phosphate <=> D-Mannose 1-phosphate (R01818, EC 5.4.2.8). Catalysed by phosphomannomutase / phosphoglucomutase: Slit_2101.
D-Mannose 1-phosphate <=> GDP-mannose. GTP + D-Mannose 1-phosphate <=> Diphosphate + GDP-mannose (R00885, EC 2.7.7.13). Catalysed by mannose-1-phosphate guanylyltransferase / mannose-6-phosphate isomerase: Slit_2903.
Anthraniloyl-CoA <=> 2-Methylquinolin-4-ol. Anthraniloyl-CoA + 2 Malonyl-CoA <=> 2-Methylquinolin-4-ol + 3 CO2 + 3 CoA (R12049, EC 2.3.1.-). Catalysed by acyl carrier protein: Slit_0354, Slit_0355, Slit_0448, Slit_1531.
Indoleglycerol phosphate <=> Indole. Indoleglycerol phosphate <=> Indole + D-Glyceraldehyde 3-phosphate (R02340, EC 4.2.1.20). Catalysed by tryptophan synthase alpha chain: Slit_2114; tryptophan synthase beta chain: Slit_2115.
L-Methionine <=> S-Adenosyl-L-methionine. Orthophosphate + Diphosphate + S-Adenosyl-L-methionine <=> ATP + L-Methionine + H2O (R00177, EC 2.5.1.6). Catalysed by S-adenosylmethionine synthetase: Slit_0177.
Chorismate <=> Prephenate (R01715, EC 5.4.99.5). Catalysed by chorismate mutase / prephenate dehydratase: Slit_2065.
Prephenate <=> Phenylpyruvate. Prephenate <=> Phenylpyruvate + H2O + CO2 (R01373, EC 4.2.1.51). Catalysed by chorismate mutase / prephenate dehydratase: Slit_2065.
Phenylpyruvate <=> L-Phenylalanine. L-Phenylalanine + 2-Oxoglutarate <=> Phenylpyruvate + L-Glutamate (R00694, EC 2.6.1.1, 2.6.1.9). Catalysed by aspartate aminotransferase: Slit_1787; histidinol-phosphate aminotransferase: Slit_0624, Slit_2064.
L-Arogenate <=> L-Phenylalanine. L-Arogenate <=> L-Phenylalanine + H2O + CO2 (R00691, EC 4.2.1.51). Catalysed by chorismate mutase / prephenate dehydratase: Slit_2065.
L-Glutamate + L-Cysteine => gamma-L-Glutamyl-L-cysteine. ATP + L-Glutamate + L-Cysteine <=> ADP + Orthophosphate + gamma-L-Glutamyl-L-cysteine (R00894, EC 6.3.2.2). Catalysed by glutamate---cysteine ligase: Slit_0100.
L-Histidine => Hercynine. L-Histidine + 3 S-Adenosyl-L-methionine + H+ <=> Hercynine + 3 S-Adenosyl-L-homocysteine (R01169, EC 2.1.1.44). Catalysed by L-histidine Nalpha-methyltransferase: Slit_1779.
trans,trans-Farnesyl diphosphate <=> di-trans,poly-cis-Undecaprenyl diphosphate. trans,trans-Farnesyl diphosphate + 8 Isopentenyl diphosphate <=> di-trans,poly-cis-Undecaprenyl diphosphate + 8 Diphosphate (R06447, EC 2.5.1.31). Catalysed by undecaprenyl diphosphate synthase: Slit_1647.
trans,trans-Farnesyl diphosphate <=> all-trans-Octaprenyl diphosphate. trans,trans-Farnesyl diphosphate + 5 Isopentenyl diphosphate <=> all-trans-Octaprenyl diphosphate + 5 Diphosphate (R09248, EC 2.5.1.90). Catalysed by octaprenyl-diphosphate synthase: Slit_0321.
S-Farnesyl protein <=> Protein C-terminal S-farnesyl-L-cysteine. S-Farnesyl protein + H2O <=> Protein C-terminal S-farnesyl-L-cysteine + Peptide (R09845, EC 3.4.24.84). Catalysed by STE24 endopeptidase: Slit_1042.
Acyl-carrier protein + Malonyl-CoA <=> Malonyl-[acyl-carrier protein]. Malonyl-CoA + Acyl-carrier protein <=> CoA + Malonyl-[acyl-carrier protein] (R01626, EC 2.3.1.39). Catalysed by [acyl-carrier-protein] S-malonyltransferase: Slit_1529.
Acetyl-CoA <=> Malonyl-CoA. ATP + Acetyl-CoA + HCO3- <=> ADP + Orthophosphate + Malonyl-CoA (R00742, EC 6.4.1.2). Catalysed by acetyl-CoA carboxylase, biotin carboxylase subunit: Slit_2856; acetyl-CoA carboxylase carboxyl transferase subunit alpha: Slit_1405; acetyl-CoA carboxylase carboxyl transferase subunit beta: Slit_2113; acetyl-CoA carboxylase biotin carboxyl carrier protein: Slit_2854.
Acetate <=> Acetyl-CoA. ATP + Acetate + CoA <=> AMP + Diphosphate + Acetyl-CoA (R00235, EC 6.2.1.1). Catalysed by acetyl-CoA synthetase: Slit_1976.
Propanoyl-CoA + Acetyl-CoA <=> 2-Methylacetoacetyl-CoA. Propanoyl-CoA + Acetyl-CoA <=> CoA + 2-Methylacetoacetyl-CoA (R00927, EC 2.3.1.16). Catalysed by acetyl-CoA acyltransferase: Slit_1850.
Malonyl-CoA <=> Dodecanoyl-[acyl-carrier protein]. Malonyl-CoA + Acetyl-CoA <=> Dodecanoyl-[acyl-carrier protein] (R11671). Catalysed by 3-oxoacyl-[acyl-carrier protein] reductase: Slit_0353, Slit_1530; enoyl-[acyl-carrier protein] reductase I: Slit_1799; [acyl-carrier-protein] S-malonyltransferase: Slit_1529.
L-Aspartate <=> Oxaloacetate. L-Aspartate + 2-Oxoglutarate <=> Oxaloacetate + L-Glutamate (R00355, EC 2.6.1.1). Catalysed by aspartate aminotransferase: Slit_1787.
Pyruvate <=> Phosphoenolpyruvate. ATP + Pyruvate + H2O <=> AMP + Phosphoenolpyruvate + Orthophosphate (R00199, EC 2.7.9.2). Catalysed by pyruvate, water dikinase: Slit_2479.
Pyruvate <=> Phosphoenolpyruvate. ATP + Pyruvate <=> ADP + Phosphoenolpyruvate (R00200, EC 2.7.1.40). Catalysed by pyruvate kinase: Slit_0017.
Pyruvate <=> Acetyl-CoA. Pyruvate + CoA + NAD+ <=> Acetyl-CoA + CO2 + NADH + H+ (R00209, EC 1.2.1.104). Catalysed by pyruvate dehydrogenase E1 component: Slit_2746; dihydrolipoyl dehydrogenase: Slit_2507; pyruvate dehydrogenase E2 component (dihydrolipoyllysine-residue acetyltransferase): Slit_2747.
Pyruvate <=> Acetyl-CoA. 2 Reduced ferredoxin + Acetyl-CoA + CO2 + 2 H+ <=> 2 Oxidized ferredoxin + Pyruvate + CoA (R01196, EC 1.2.7.1). Catalysed by pyruvate-ferredoxin/flavodoxin oxidoreductase: Slit_2486.
4-Coumarate <=> 4-Hydroxystyrene. 4-Coumarate <=> 4-Hydroxystyrene + CO2 (R02952, EC 4.1.1.102). Catalysed by flavin prenyltransferase: Slit_0429.
L-Tyrosine <=> 3-(4-Hydroxyphenyl)pyruvate. L-Tyrosine + 2-Oxoglutarate <=> 3-(4-Hydroxyphenyl)pyruvate + L-Glutamate (R00734, EC 2.6.1.1, 2.6.1.9). Catalysed by aspartate aminotransferase: Slit_1787; histidinol-phosphate aminotransferase: Slit_0624, Slit_2064.
Dimethylallyl diphosphate <=> tRNA containing 6-isopentenyladenosine. Dimethylallyl diphosphate + tRNA adenine <=> Diphosphate + tRNA containing 6-isopentenyladenosine (R01122, EC 2.5.1.75). Catalysed by tRNA dimethylallyltransferase: Slit_1380.
Dimethylallyl diphosphate <=> 1-Hydroxy-2-methyl-2-butenyl 4-diphosphate. Dimethylallyl diphosphate + 2 Oxidized ferredoxin + H2O <=> 1-Hydroxy-2-methyl-2-butenyl 4-diphosphate + 2 Reduced ferredoxin + 2 H+ (R08210, EC 1.17.7.4). Catalysed by 4-hydroxy-3-methylbut-2-en-1-yl diphosphate reductase: Slit_2088.
Menaquinone <=> Menaquinol. Menaquinone + H+ + NADH <=> Menaquinol + NAD+ (R02964, EC 1.6.5.2). Catalysed by NAD(P)H dehydrogenase (quinone): Slit_2961; NAD(P)H dehydrogenase (quinone): Slit_2237.
Phylloquinol <=> Phylloquinone. Phylloquinone + NADH + H+ <=> Phylloquinol + NAD+ (R03816, EC 1.6.5.2). Catalysed by NAD(P)H dehydrogenase (quinone): Slit_2961; NAD(P)H dehydrogenase (quinone): Slit_2237.
L-Valine <=> 3-Methyl-2-oxobutanoic acid. L-Valine + Pyruvate <=> 3-Methyl-2-oxobutanoic acid + L-Alanine (R01215, EC 2.6.1.66). Catalysed by alanine-synthesizing transaminase: Slit_2219.
2-Oxoglutarate <=> Succinyl-CoA. 2-Oxoglutarate + CoA + NAD+ <=> Succinyl-CoA + CO2 + NADH + H+ (R08549, EC 1.2.1.105). Catalysed by 2-oxoglutarate dehydrogenase E1 component: Slit_1835; dihydrolipoyl dehydrogenase: Slit_2507; 2-oxoglutarate dehydrogenase E2 component (dihydrolipoamide succinyltransferase): Slit_1834.
L-Glutamate <=> 2-Oxoglutarate. 2 L-Glutamate + NADP+ <=> L-Glutamine + 2-Oxoglutarate + NADPH + H+ (R00114, EC 1.4.1.13). Catalysed by glutamate synthase (NADPH) large chain: Slit_0115; glutamate synthase (NADPH) small chain: Slit_0116.
L-Glutamate <=> L-Glutamyl 5-phosphate. ATP + L-Glutamate <=> ADP + L-Glutamyl 5-phosphate (R00239, EC 2.7.2.11). Catalysed by glutamate 5-kinase: Slit_1006.
L-Glutamate <=> N-Acetyl-L-glutamate. Acetyl-CoA + L-Glutamate <=> CoA + N-Acetyl-L-glutamate (R00259, EC 2.3.1.1). Catalysed by glutamate N-acetyltransferase / amino-acid N-acetyltransferase: Slit_2706; amino-acid N-acetyltransferase: Slit_2948.
N-Acetyl-L-glutamate <=> N-Acetyl-L-glutamate 5-phosphate. ATP + N-Acetyl-L-glutamate <=> ADP + N-Acetyl-L-glutamate 5-phosphate (R02649, EC 2.7.2.8). Catalysed by acetylglutamate kinase: Slit_0735.
Uroporphyrinogen I <=> Coproporphyrinogen I. Uroporphyrinogen I <=> Coproporphyrinogen I + 4 CO2 (R04972, EC 4.1.1.37). Catalysed by uroporphyrinogen decarboxylase: Slit_0117.
Heme <=> Biliverdin-IX-delta. Heme + 3 Reduced acceptor + 3 Oxygen <=> Biliverdin-IX-delta + CO + Fe2+ + 3 Acceptor + 3 H2O (R11816, EC 1.14.99.58). Catalysed by heme oxygenase (biliverdin-IX-beta and delta-forming): Slit_0741.
3-Phospho-D-glycerate <=> 3-Phospho-D-glyceroyl phosphate. ATP + 3-Phospho-D-glycerate <=> ADP + 3-Phospho-D-glyceroyl phosphate (R01512, EC 2.7.2.3). Catalysed by phosphoglycerate kinase: Slit_0016.
3-Phospho-D-glycerate <=> 3-Phosphonooxypyruvate. 3-Phospho-D-glycerate + NAD+ <=> 3-Phosphonooxypyruvate + NADH + H+ (R01513, EC 1.1.1.95). Catalysed by D-3-phosphoglycerate dehydrogenase / 2-oxoglutarate reductase: Slit_2066.
L-Serine <=> Pyruvate. L-Serine <=> Pyruvate + Ammonia (R00220, EC 4.3.1.19). Catalysed by threonine dehydratase: Slit_2743.
L-Serine <=> O-Phospho-L-serine. O-Phospho-L-serine + H2O <=> L-Serine + Orthophosphate (R00582, EC 3.1.3.3). Catalysed by phosphoserine phosphatase: Slit_2239.
O-Phospho-L-serine <=> 3-Phosphonooxypyruvate. O-Phospho-L-serine + 2-Oxoglutarate <=> 3-Phosphonooxypyruvate + L-Glutamate (R04173, EC 2.6.1.52). Catalysed by phosphoserine aminotransferase: Slit_2067, Slit_2537.
L-Cystathionine <=> L-Homocysteine. L-Cystathionine + H2O <=> L-Homocysteine + Ammonia + Pyruvate (R01286, EC 4.4.1.13). Catalysed by cysteine-S-conjugate beta-lyase: Slit_1781.
L-Homocysteine <=> L-Methionine. 5-Methyltetrahydrofolate + L-Homocysteine <=> Tetrahydrofolate + L-Methionine (R00946, EC 2.1.1.13). Catalysed by 5-methyltetrahydrofolate--homocysteine methyltransferase: Slit_0060.
2-(2'-Methylthio)ethylmalic acid <=> 3-(2'-Methylthio)ethylmalic acid (R08620, EC 4.2.1.170). Catalysed by 3-isopropylmalate/(R)-2-methylmalate dehydratase large subunit: Slit_2125.
2-Oxo-5-methylthiopentanoic acid <=> Homomethionine. 2-Oxo-5-methylthiopentanoic acid + L-Amino acid <=> Homomethionine + 2-Oxo acid (R08622, EC 2.6.1.-). Catalysed by branched-chain amino acid aminotransferase: Slit_2098.
D-Glycerate <=> 2-Phospho-D-glycerate. D-Glycerate + ATP <=> 2-Phospho-D-glycerate + ADP (R08572, EC 2.7.1.165). Catalysed by glycerate 2-kinase: Slit_1785.
2-Phospho-D-glycerate <=> Phosphoenolpyruvate. 2-Phospho-D-glycerate <=> Phosphoenolpyruvate + H2O (R00658, EC 4.2.1.11). Catalysed by enolase 1/2/3: Slit_1884.
2-Phospho-D-glycerate <=> 3-Phospho-D-glycerate (R01518, EC 5.4.2.12). Catalysed by 2,3-bisphosphoglycerate-independent phosphoglycerate mutase: Slit_2620.
Ammonia <=> L-Glutamine. L-Glutamine + H2O <=> L-Glutamate + Ammonia (R00256, EC 6.3.5.5). Catalysed by carbamoyl-phosphate synthase large subunit: Slit_1057; carbamoyl-phosphate synthase small subunit: Slit_1056.
L-Proline <=> (S)-1-Pyrroline-5-carboxylate. L-Proline + NAD+ <=> (S)-1-Pyrroline-5-carboxylate + NADH + H+ (R01248, EC 1.5.1.2). Catalysed by pyrroline-5-carboxylate reductase: Slit_2757.
L-Proline <=> (S)-1-Pyrroline-5-carboxylate. L-Proline + NADP+ <=> (S)-1-Pyrroline-5-carboxylate + NADPH + H+ (R01251, EC 1.5.1.2). Catalysed by pyrroline-5-carboxylate reductase: Slit_2757.
ATP + Glycerol <=> ADP + sn-Glycerol 3-phosphate (R00847, EC 2.7.1.30). Catalysed by glycerol kinase: Slit_2458.
CDP-diacylglycerol <=> Phosphatidylserine. CDP-diacylglycerol + L-Serine <=> CMP + Phosphatidylserine (R01800, EC 2.7.8.8). Catalysed by CDP-diacylglycerol---serine O-phosphatidyltransferase: Slit_2400.
Phosphatidylserine <=> Phosphatidylethanolamine. Phosphatidylserine <=> Phosphatidylethanolamine + CO2 (R02055, EC 4.1.1.65). Catalysed by phosphatidylserine decarboxylase: Slit_2401.
Phosphatidate <=> CDP-diacylglycerol. CTP + Phosphatidate <=> Diphosphate + CDP-diacylglycerol (R01799, EC 2.7.7.41). Catalysed by phosphatidate cytidylyltransferase: Slit_1646.
Phosphatidate <=> 1-Acyl-sn-glycerol 3-phosphate. Phosphatidate + CoA <=> 1-Acyl-sn-glycerol 3-phosphate + Acyl-CoA (R02241, EC 2.3.1.51). Catalysed by 1-acyl-sn-glycerol-3-phosphate acyltransferase: Slit_0471, Slit_2464.
1,2-Diacyl-sn-glycerol <=> Phosphatidate. ATP + 1,2-Diacyl-sn-glycerol <=> ADP + Phosphatidate (R02240, EC 2.7.1.107). Catalysed by diacylglycerol kinase (ATP): Slit_2466.
ADP <=> ATP. ATP + NDP <=> ADP + Nucleoside triphosphate (R00331, EC 2.7.4.6). Catalysed by nucleoside-diphosphate kinase: Slit_1410.
L-Glutamate 5-semialdehyde <=> L-Glutamyl 5-phosphate. L-Glutamate 5-semialdehyde + Orthophosphate + NADP+ <=> L-Glutamyl 5-phosphate + NADPH + H+ (R03313, EC 1.2.1.41). Catalysed by glutamate-5-semialdehyde dehydrogenase: Slit_2506.
N-Acetyl-L-glutamate 5-semialdehyde <=> N-Acetyl-L-glutamate 5-phosphate. N-Acetyl-L-glutamate 5-semialdehyde + Orthophosphate + NADP+ <=> N-Acetyl-L-glutamate 5-phosphate + NADPH + H+ (R03443, EC 1.2.1.38). Catalysed by N-acetyl-gamma-glutamyl-phosphate reductase: Slit_2455.
S-Adenosylmethioninamine + Putrescine <=> Spermidine. S-Adenosylmethioninamine + Putrescine <=> 5'-Methylthioadenosine + Spermidine (R01920, EC 2.5.1.16). Catalysed by spermidine synthase: Slit_2028, Slit_2644.
sn-Glycerol 3-phosphate <=> Glycerone phosphate. sn-Glycerol 3-phosphate + NAD+ <=> Glycerone phosphate + NADH + H+ (R00842, EC 1.1.1.94). Catalysed by glycerol-3-phosphate dehydrogenase (NAD(P)+): Slit_2280, Slit_2610.
sn-Glycerol 3-phosphate <=> Glycerone phosphate. sn-Glycerol 3-phosphate + NADP+ <=> Glycerone phosphate + NADPH + H+ (R00844, EC 1.1.1.94). Catalysed by glycerol-3-phosphate dehydrogenase (NAD(P)+): Slit_2280, Slit_2610.
sn-Glycerol 3-phosphate <=> Glycerone phosphate. sn-Glycerol 3-phosphate + FAD <=> Glycerone phosphate + FADH2 (R00848, EC 1.1.5.3). Catalysed by glycerol-3-phosphate dehydrogenase: Slit_2459; glycerol-3-phosphate dehydrogenase subunit C: Slit_0303, Slit_0840.
sn-Glycerol 3-phosphate <=> 1-Acyl-sn-glycerol 3-phosphate. Acyl phosphate + sn-Glycerol 3-phosphate <=> 1-Acyl-sn-glycerol 3-phosphate + Orthophosphate (R12241, EC 2.3.1.275). Catalysed by acyl phosphate:glycerol-3-phosphate acyltransferase: Slit_0347.
D-Ribulose 5-phosphate <=> D-Xylulose 5-phosphate (R01529, EC 5.1.3.1). Catalysed by ribulose-phosphate 3-epimerase: Slit_0280.
2-Polyprenyl-6-methoxyphenol <=> 2-Polyprenyl-6-methoxy-1,4-benzoquinone. 2-Polyprenyl-6-methoxyphenol + Oxygen <=> 2-Polyprenyl-6-methoxy-1,4-benzoquinone + H2O (R08773, EC 1.14.13.-). Catalysed by 2-octaprenyl-6-methoxyphenol hydroxylase: Slit_0049.
2-Polyprenyl-6-methoxy-1,4-benzoquinone <=> 2-Polyprenyl-3-methyl-6-methoxy-1,4-benzoquinone. 2-Polyprenyl-6-methoxy-1,4-benzoquinone + S-Adenosyl-L-methionine <=> 2-Polyprenyl-3-methyl-6-methoxy-1,4-benzoquinone + S-Adenosyl-L-homocysteine (R08774). Catalysed by demethylmenaquinone methyltransferase / 2-methoxy-6-polyprenyl-1,4-benzoquinol methylase: Slit_0362, Slit_2969.
2-Polyprenyl-3-methyl-6-methoxy-1,4-benzoquinone <=> 2-Polyprenyl-3-methyl-5-hydroxy-6-methoxy-1,4-benzoquinone. 2-Polyprenyl-3-methyl-6-methoxy-1,4-benzoquinone + Reduced acceptor + Oxygen <=> 2-Polyprenyl-3-methyl-5-hydroxy-6-methoxy-1,4-benzoquinone + Acceptor + H2O (R08775, EC 1.14.13.-). Catalysed by 3-demethoxyubiquinol 3-hydroxylase: Slit_2474.
D-Fructose 6-phosphate <=> D-Fructose 1,6-bisphosphate. ATP + D-Fructose 6-phosphate <=> ADP + D-Fructose 1,6-bisphosphate (R00756, EC 2.7.1.11). Catalysed by ATP-dependent phosphofructokinase / diphosphate-dependent phosphofructokinase: Slit_1358.
D-Fructose 1,6-bisphosphate <=> Glycerone phosphate + D-Glyceraldehyde 3-phosphate (R01068, EC 4.1.2.13). Catalysed by fructose-bisphosphate aldolase, class II: Slit_0018, Slit_0992; fructose-bisphosphate aldolase, class I: Slit_1450.
D-Glyceraldehyde 3-phosphate <=> Glycerone phosphate (R01015, EC 5.3.1.1). Catalysed by triosephosphate isomerase (TIM): Slit_1068.
D-Glyceraldehyde 3-phosphate <=> 3-Phospho-D-glyceroyl phosphate. D-Glyceraldehyde 3-phosphate + Orthophosphate + NAD+ <=> 3-Phospho-D-glyceroyl phosphate + NADH + H+ (R01061, EC 1.2.1.12). Catalysed by glyceraldehyde 3-phosphate dehydrogenase (phosphorylating): Slit_0015.
D-Glyceraldehyde 3-phosphate + D-Fructose 6-phosphate <=> D-Erythrose 4-phosphate + D-Xylulose 5-phosphate. D-Fructose 6-phosphate + D-Glyceraldehyde 3-phosphate <=> D-Erythrose 4-phosphate + D-Xylulose 5-phosphate (R01067, EC 2.2.1.1). Catalysed by transketolase: Slit_0014.
D-Glyceraldehyde 3-phosphate + Sedoheptulose 7-phosphate <=> D-Xylulose 5-phosphate + D-Ribose 5-phosphate. Sedoheptulose 7-phosphate + D-Glyceraldehyde 3-phosphate <=> D-Ribose 5-phosphate + D-Xylulose 5-phosphate (R01641, EC 2.2.1.1). Catalysed by transketolase: Slit_0014.
D-Ribose 5-phosphate <=> 5-Phospho-alpha-D-ribose 1-diphosphate. ATP + D-Ribose 5-phosphate <=> AMP + 5-Phospho-alpha-D-ribose 1-diphosphate (R01049, EC 2.7.6.1). Catalysed by ribose-phosphate pyrophosphokinase: Slit_2354.
D-Ribose 5-phosphate <=> D-Ribulose 5-phosphate (R01056, EC 5.3.1.6). Catalysed by ribose 5-phosphate isomerase A: Slit_2733.
D-Glyceraldehyde 3-phosphate + Sedoheptulose 7-phosphate <=> D-Erythrose 4-phosphate + D-Fructose 6-phosphate. Sedoheptulose 7-phosphate + D-Glyceraldehyde 3-phosphate <=> D-Erythrose 4-phosphate + D-Fructose 6-phosphate (R08575, EC 2.2.1.2). Catalysed by transaldolase: Slit_1203.
D-Fructose 6-phosphate <=> D-Fructose 1,6-bisphosphate. D-Fructose 1,6-bisphosphate + H2O <=> D-Fructose 6-phosphate + Orthophosphate (R00762, EC 3.1.3.11). Catalysed by fructose-1,6-bisphosphatase I: Slit_0025.
D-Fructose 6-phosphate <=> D-Fructose 1,6-bisphosphate. Diphosphate + D-Fructose 6-phosphate <=> Orthophosphate + D-Fructose 1,6-bisphosphate (R00764, EC 2.7.1.90). Catalysed by ATP-dependent phosphofructokinase / diphosphate-dependent phosphofructokinase: Slit_1358.
2-Oxoadipate <=> Glutaryl-CoA. 2-Oxoadipate + CoA + NAD+ <=> Glutaryl-CoA + CO2 + NADH + H+ (R01933, EC 1.2.1.-). Catalysed by dihydrolipoyl dehydrogenase: Slit_2507; 2-oxoglutarate dehydrogenase E2 component (dihydrolipoamide succinyltransferase): Slit_1834.
Indole <=> L-Tryptophan. L-Serine + Indole <=> L-Tryptophan + H2O (R00674, EC 4.2.1.20). Catalysed by tryptophan synthase alpha chain: Slit_2114; tryptophan synthase beta chain: Slit_2115.
Urea <=> Urea-1-carboxylate. ATP + Urea + HCO3- <=> ADP + Orthophosphate + Urea-1-carboxylate (R00774, EC 6.3.4.6). Catalysed by urea/guanidine carboxylase: Slit_0080.
Urea-1-carboxylate <=> CO2. Urea-1-carboxylate + H2O <=> 2 CO2 + 2 Ammonia (R00005, EC 3.5.1.54). Catalysed by allophanate hydrolase: Slit_0081.
L-Arginine <=> Agmatine. L-Arginine <=> Agmatine + CO2 (R00566, EC 4.1.1.19). Catalysed by arginine decarboxylase: Slit_2541.
Prephenate <=> 3-(4-Hydroxyphenyl)pyruvate. Prephenate + NAD+ <=> 3-(4-Hydroxyphenyl)pyruvate + CO2 + NADH + H+ (R01728, EC 1.3.1.12). Catalysed by prephenate dehydrogenase: Slit_2062.
Isocitrate <=> Oxalosuccinate. Isocitrate + NADP+ <=> Oxalosuccinate + NADPH + H+ (R01899, EC 1.1.1.42). Catalysed by isocitrate dehydrogenase: Slit_0968.
Oxalosuccinate <=> 2-Oxoglutarate. Oxalosuccinate <=> 2-Oxoglutarate + CO2 (R00268, EC 1.1.1.42). Catalysed by isocitrate dehydrogenase: Slit_0968.
(S)-Malate <=> Oxaloacetate. (S)-Malate + Quinone <=> Oxaloacetate + Hydroquinone (R00361, EC 1.1.5.4). Catalysed by malate dehydrogenase (quinone): Slit_0446.
(S)-Malate <=> Fumarate. (S)-Malate <=> Fumarate + H2O (R01082, EC 4.2.1.2). Catalysed by fumarate hydratase, class I: Slit_1263.
D-Glucose 1-phosphate <=> alpha-D-Glucose 6-phosphate (R00959, EC 5.4.2.2). Catalysed by phosphoglucomutase: Slit_1882; phosphomannomutase / phosphoglucomutase: Slit_2101.
alpha-D-Glucose 6-phosphate <=> beta-D-Glucose 6-phosphate (R02739, EC 5.1.3.15, 5.3.1.9). Catalysed by glucose-6-phosphate 1-epimerase: Slit_2074; glucose-6-phosphate isomerase: Slit_1810.
beta-D-Glucose 6-phosphate <=> D-Glucono-1,5-lactone 6-phosphate. beta-D-Glucose 6-phosphate + NADP+ <=> D-Glucono-1,5-lactone 6-phosphate + NADPH + H+ (R02736, EC 1.1.1.363, 1.1.1.49). Catalysed by glucose-6-phosphate 1-dehydrogenase: Slit_0395.
D-Glucono-1,5-lactone 6-phosphate <=> 6-Phospho-D-gluconate. D-Glucono-1,5-lactone 6-phosphate + H2O <=> 6-Phospho-D-gluconate (R02035, EC 3.1.1.31). Catalysed by 6-phosphogluconolactonase: Slit_0393.
6-Phospho-D-gluconate <=> D-Ribulose 5-phosphate. 6-Phospho-D-gluconate + NADP+ <=> D-Ribulose 5-phosphate + CO2 + NADPH + H+ (R01528, EC 1.1.1.44). Catalysed by 6-phosphogluconate dehydrogenase: Slit_0394.
6-Phospho-D-gluconate <=> D-Ribulose 5-phosphate. 6-Phospho-D-gluconate + NAD+ <=> D-Ribulose 5-phosphate + CO2 + NADH + H+ (R10221, EC 1.1.1.343). Catalysed by 6-phosphogluconate dehydrogenase: Slit_0394.
beta-D-Glucose 6-phosphate <=> D-Glucono-1,5-lactone 6-phosphate. beta-D-Glucose 6-phosphate + NAD+ <=> D-Glucono-1,5-lactone 6-phosphate + NADH + H+ (R10907, EC 1.1.1.363). Catalysed by glucose-6-phosphate 1-dehydrogenase: Slit_0395.
alpha-D-Glucose 6-phosphate <=> beta-D-Fructose 6-phosphate (R02740, EC 5.3.1.9). Catalysed by glucose-6-phosphate isomerase: Slit_1810.
alpha-D-Glucose 6-phosphate <=> D-Fructose 6-phosphate (R13199, EC 5.3.1.9). Catalysed by glucose-6-phosphate isomerase: Slit_1810.
D-Glucose 1-phosphate <=> D-Glucose 6-phosphate (R08639, EC 5.4.2.2). Catalysed by phosphoglucomutase: Slit_1882; phosphomannomutase / phosphoglucomutase: Slit_2101.
D-Glucose 6-phosphate <=> D-Glucose. ATP + D-Glucose <=> ADP + D-Glucose 6-phosphate (R00299, EC 2.7.1.2). Catalysed by glucokinase: Slit_0981.
D-Glucose 6-phosphate <=> D-Fructose 6-phosphate (R00771, EC 5.3.1.9). Catalysed by glucose-6-phosphate isomerase: Slit_1810.
1D-myo-Inositol 3-phosphate <=> myo-Inositol. 1D-myo-Inositol 3-phosphate + H2O <=> myo-Inositol + Orthophosphate (R01187, EC 3.1.3.25). Catalysed by myo-inositol-1(or 4)-monophosphatase: Slit_2259.
Starch <=> D-Glucose 1-phosphate. Starch + Orthophosphate <=> Amylose + D-Glucose 1-phosphate (R02111, EC 2.4.1.1). Catalysed by glycogen phosphorylase: Slit_0980, Slit_1806; 4-alpha-glucanotransferase: Slit_1037.
L-Homoserine <=> O-Succinyl-L-homoserine. Succinyl-CoA + L-Homoserine <=> CoA + O-Succinyl-L-homoserine (R01777, EC 2.3.1.46). Catalysed by homoserine O-acetyltransferase/O-succinyltransferase: Slit_0036.
Succinate <=> Succinyl-CoA. ATP + Succinate + CoA <=> ADP + Orthophosphate + Succinyl-CoA (R00405, EC 6.2.1.5). Catalysed by succinyl-CoA synthetase alpha subunit: Slit_0527; succinyl-CoA synthetase beta subunit: Slit_0526.
Succinate <=> Fumarate. Quinone + Succinate <=> Hydroquinone + Fumarate (R02164, EC 1.3.5.1). Catalysed by succinate dehydrogenase flavoprotein subunit: Slit_1839; succinate dehydrogenase iron-sulfur subunit: Slit_1838; succinate dehydrogenase cytochrome b subunit: Slit_1841; succinate dehydrogenase membrane anchor subunit: Slit_1840.
L-Threonine <=> 2-Oxobutanoate. L-Threonine <=> 2-Oxobutanoate + Ammonia (R00996, EC 4.3.1.19). Catalysed by threonine dehydratase: Slit_2743.
beta-Citronellol <=> (R)-(+)-Citronellal. beta-Citronellol + NAD+ <=> (R)-(+)-Citronellal + NADH + H+ (R10125, EC 1.1.1.-). Catalysed by citronellol/citronellal dehydrogenase: Slit_1860.
Fe-coproporphyrin III <=> Coproporphyrin III. Fe-coproporphyrin III + 2 H+ <=> Coproporphyrin III + Fe2+ (R11329, EC 4.99.1.9). Catalysed by protoporphyrin/coproporphyrin ferrochelatase: Slit_1046.
Aminofructose 6-phosphate <=> Iminoerythrose 4-phosphate. Aminofructose 6-phosphate + D-Ribose 5-phosphate <=> Iminoerythrose 4-phosphate + Sedoheptulose 7-phosphate (R06590, EC 2.2.1.1). Catalysed by transketolase: Slit_0014.
AMP <=> ADP. ATP + AMP <=> 2 ADP (R00127, EC 2.7.4.3). Catalysed by adenylate kinase: Slit_1361.
IMP <=> 1-(5'-Phosphoribosyl)-5-formamido-4-imidazolecarboxamide. IMP + H2O <=> 1-(5'-Phosphoribosyl)-5-formamido-4-imidazolecarboxamide (R01127, EC 3.5.4.10). Catalysed by phosphoribosylaminoimidazolecarboxamide formyltransferase / IMP cyclohydrolase: Slit_0293.
IMP <=> Xanthosine 5'-phosphate. IMP + NAD+ + H2O <=> Xanthosine 5'-phosphate + NADH + H+ (R01130, EC 1.1.1.205). Catalysed by IMP dehydrogenase: Slit_1465.
Xanthosine 5'-phosphate <=> Xanthine. Xanthosine 5'-phosphate + Diphosphate <=> Xanthine + 5-Phospho-alpha-D-ribose 1-diphosphate (R02142, EC 2.4.2.8). Catalysed by hypoxanthine phosphoribosyltransferase: Slit_1294.
Xanthosine 5'-phosphate <=> Xanthosine. Xanthosine 5'-phosphate + H2O <=> Xanthosine + Orthophosphate (R02719, EC 3.1.3.5). Catalysed by 5'/3'-nucleotidase: Slit_0324.
Xanthosine <=> Xanthine. Xanthosine + Orthophosphate <=> Xanthine + alpha-D-Ribose 1-phosphate (R02297, EC 2.4.2.1). Catalysed by purine/pyrimidine-nucleoside phosphorylase: Slit_1020.
Sulfate <=> Adenylyl sulfate. ATP + Sulfate <=> Diphosphate + Adenylyl sulfate (R00529, EC 2.7.7.4). Catalysed by sulfate adenylyltransferase subunit 1: Slit_1035; sulfate adenylyltransferase subunit 2: Slit_1034; sulfate adenylyltransferase: Slit_1712.
L-Asparagine <=> L-Aspartate. ATP + L-Aspartate + L-Glutamine + H2O <=> AMP + Diphosphate + L-Asparagine + L-Glutamate (R00578, EC 6.3.5.4). Catalysed by asparagine synthase (glutamine-hydrolysing): Slit_1253.
5-Phosphoribosylamine <=> 5-Phospho-alpha-D-ribose 1-diphosphate. 5-Phosphoribosylamine + Diphosphate + L-Glutamate <=> L-Glutamine + 5-Phospho-alpha-D-ribose 1-diphosphate + H2O (R01072, EC 2.4.2.14). Catalysed by amidophosphoribosyltransferase: Slit_2108.
L-Leucine <=> 4-Methyl-2-oxopentanoate. L-Leucine + 2-Oxoglutarate <=> 4-Methyl-2-oxopentanoate + L-Glutamate (R01090, EC 2.6.1.42). Catalysed by branched-chain amino acid aminotransferase: Slit_2098.
beta-D-Glucose <=> beta-D-Glucose 6-phosphate. ATP + beta-D-Glucose <=> ADP + beta-D-Glucose 6-phosphate (R01600, EC 2.7.1.2). Catalysed by glucokinase: Slit_0981.
Apo-[acyl-carrier protein] <=> Acyl-carrier protein. CoA + Apo-[acyl-carrier protein] <=> Adenosine 3',5'-bisphosphate + Acyl-carrier protein (R01625, EC 2.7.8.7). Catalysed by holo-[acyl-carrier protein] synthase: Slit_1286.
alpha-D-Glucose <=> alpha-D-Glucose 6-phosphate. ATP + alpha-D-Glucose <=> ADP + alpha-D-Glucose 6-phosphate (R01786, EC 2.7.1.2). Catalysed by glucokinase: Slit_0981.
N-Acetylornithine <=> N-Acetyl-L-glutamate 5-semialdehyde. N-Acetylornithine + 2-Oxoglutarate <=> N-Acetyl-L-glutamate 5-semialdehyde + L-Glutamate (R02283, EC 2.6.1.11). Catalysed by acetylornithine/N-succinyldiaminopimelate aminotransferase: Slit_1024.
5-Phosphoribosylamine <=> 5'-Phosphoribosylglycinamide. ATP + 5-Phosphoribosylamine + Glycine <=> ADP + Orthophosphate + 5'-Phosphoribosylglycinamide (R04144, EC 6.3.4.13). Catalysed by phosphoribosylamine---glycine ligase: Slit_0294.
5'-Phosphoribosylglycinamide <=> 5'-Phosphoribosyl-N-formylglycinamide. 10-Formyltetrahydrofolate + 5'-Phosphoribosylglycinamide <=> Tetrahydrofolate + 5'-Phosphoribosyl-N-formylglycinamide (R04325, EC 2.1.2.2). Catalysed by phosphoribosylglycinamide formyltransferase 1: Slit_0942.
5'-Phosphoribosyl-N-formylglycinamide <=> 2-(Formamido)-N1-(5'-phosphoribosyl)acetamidine. ATP + 5'-Phosphoribosyl-N-formylglycinamide + L-Glutamine + H2O <=> ADP + Orthophosphate + 2-(Formamido)-N1-(5'-phosphoribosyl)acetamidine + L-Glutamate (R04463, EC 6.3.5.3). Catalysed by phosphoribosylformylglycinamidine synthase: Slit_2025.
2-(Formamido)-N1-(5'-phosphoribosyl)acetamidine <=> Aminoimidazole ribotide. ATP + 2-(Formamido)-N1-(5'-phosphoribosyl)acetamidine <=> ADP + Orthophosphate + Aminoimidazole ribotide (R04208, EC 6.3.3.1). Catalysed by phosphoribosylformylglycinamidine cyclo-ligase: Slit_0943.
5-Carboxyamino-1-(5-phospho-D-ribosyl)imidazole <=> 1-(5-Phospho-D-ribosyl)-5-amino-4-imidazolecarboxylate (R07405, EC 5.4.99.18). Catalysed by 5-(carboxyamino)imidazole ribonucleotide mutase: Slit_0026, Slit_0991.
1-(5-Phospho-D-ribosyl)-5-amino-4-imidazolecarboxylate <=> 1-(5'-Phosphoribosyl)-5-amino-4-(N-succinocarboxamide)-imidazole. ATP + 1-(5-Phospho-D-ribosyl)-5-amino-4-imidazolecarboxylate + L-Aspartate <=> ADP + Orthophosphate + 1-(5'-Phosphoribosyl)-5-amino-4-(N-succinocarboxamide)-imidazole (R04591, EC 6.3.2.6). Catalysed by phosphoribosylaminoimidazole-succinocarboxamide synthase: Slit_0027.
1-(5'-Phosphoribosyl)-5-amino-4-(N-succinocarboxamide)-imidazole <=> 1-(5'-Phosphoribosyl)-5-amino-4-imidazolecarboxamide. 1-(5'-Phosphoribosyl)-5-amino-4-(N-succinocarboxamide)-imidazole <=> Fumarate + 1-(5'-Phosphoribosyl)-5-amino-4-imidazolecarboxamide (R04559, EC 4.3.2.2). Catalysed by adenylosuccinate lyase: Slit_0953.
1-(5'-Phosphoribosyl)-5-amino-4-imidazolecarboxamide <=> 1-(5'-Phosphoribosyl)-5-formamido-4-imidazolecarboxamide. 10-Formyltetrahydrofolate + 1-(5'-Phosphoribosyl)-5-amino-4-imidazolecarboxamide <=> Tetrahydrofolate + 1-(5'-Phosphoribosyl)-5-formamido-4-imidazolecarboxamide (R04560, EC 2.1.2.3). Catalysed by phosphoribosylaminoimidazolecarboxamide formyltransferase / IMP cyclohydrolase: Slit_0293.
5'-Phosphoribosylglycinamide <=> 5'-Phosphoribosyl-N-formylglycinamide. Formate + ATP + 5'-Phosphoribosylglycinamide <=> ADP + Orthophosphate + 5'-Phosphoribosyl-N-formylglycinamide (R06974, EC 6.3.1.21). Catalysed by phosphoribosylglycinamide formyltransferase 2: Slit_1452.
2-Octaprenyl-6-methoxy-1,4-benzoquinone <=> 2-Octaprenyl-3-methyl-6-methoxy-1,4-benzoquinone. 2-Octaprenyl-6-methoxy-1,4-benzoquinone + S-Adenosyl-L-methionine <=> 2-Octaprenyl-3-methyl-6-methoxy-1,4-benzoquinone + S-Adenosyl-L-homocysteine (R04990). Catalysed by demethylmenaquinone methyltransferase / 2-methoxy-6-polyprenyl-1,4-benzoquinol methylase: Slit_0362, Slit_2969.
2-Octaprenyl-3-methyl-5-hydroxy-6-methoxy-1,4-benzoquinone <=> Ubiquinone-8. 2-Octaprenyl-3-methyl-5-hydroxy-6-methoxy-1,4-benzoquinone + S-Adenosyl-L-methionine <=> Ubiquinone-8 + S-Adenosyl-L-homocysteine (R05614, EC 2.1.1.64). Catalysed by 2-polyprenyl-6-hydroxyphenyl methylase / 3-demethylubiquinone-9 3-methyltransferase: Slit_2069.
UDP-glucose <=> D-Glucose 1-phosphate. UTP + D-Glucose 1-phosphate <=> Diphosphate + UDP-glucose (R00289, EC 2.7.7.9). Catalysed by UTP--glucose-1-phosphate uridylyltransferase: Slit_1293.
D-Fructose <=> D-Fructose 6-phosphate. ATP + D-Fructose <=> ADP + D-Fructose 6-phosphate (R00760, EC 2.7.1.4). Catalysed by fructokinase: Slit_1773.
UDP-glucose <=> alpha,alpha'-Trehalose 6-phosphate. UDP-glucose + alpha-D-Glucose 6-phosphate <=> UDP + alpha,alpha'-Trehalose 6-phosphate (R02737, EC 2.4.1.15). Catalysed by trehalose 6-phosphate synthase: Slit_2523.
alpha,alpha'-Trehalose 6-phosphate <=> alpha,alpha-Trehalose. alpha,alpha'-Trehalose 6-phosphate + H2O <=> alpha,alpha-Trehalose + Orthophosphate (R02778, EC 3.1.3.12). Catalysed by trehalose 6-phosphate phosphatase: Slit_2524.
Prephytoene diphosphate <=> all-trans-Phytoene + Diphosphate (R07270, EC 2.5.1.32). Catalysed by 15-cis-phytoene synthase: Slit_1436.
Enzyme N6-(dihydrolipoyl)lysine + NAD+ <=> Enzyme N6-(lipoyl)lysine + NADH + H+ (R07618, EC 1.8.1.4). Catalysed by dihydrolipoyl dehydrogenase: Slit_2507.

Other genes on the map:
Slit_0924: pyruvate, phosphate dikinase [K01006; EC 2.7.9.1]
Slit_1527: fatty acid/phospholipid synthesis protein PlsX [K03621; EC 2.3.1.274]
Slit_0581: Sterol-binding domain protein [K24843]

The pathway described above: Biosynthesis of secondary metabolites - Sideroxydans lithotrophicus
KEGG pathway slt01110

Modules complete in this genome:
Valine/isoleucine biosynthesis, pyruvate => valine / 2-oxobutanoate => isoleucine (M00019)
Cysteine biosynthesis, serine => cysteine (M00021)
Shikimate pathway, phosphoenolpyruvate + erythrose-4P => chorismate (M00022)
Tryptophan biosynthesis, chorismate => tryptophan (M00023)
Histidine biosynthesis, PRPP => histidine (M00026)
Ubiquinone biosynthesis, prokaryotes, chorismate (+ polyprenyl-PP) => ubiquinol (M00117)
Threonine biosynthesis, aspartate => homoserine => threonine (M00018)
Heme biosynthesis, plants and bacteria, glutamate => heme (M00121)
Leucine biosynthesis, 2-oxoisovalerate => 2-oxoisocaproate (M00432)
Siroheme biosynthesis, glutamyl-tRNA => siroheme (M00846)
dTDP-L-Rha biosynthesis, Glc-1P => dTDP-L-Rha (M00793)
Ubiquinone biosynthesis, O2-independent, prokaryotes, chorismate (+ polyprenyl-PP) => ubiquinol (M00989)
